One subsystem of Lactobacillus reuteri MM2-3 (opencobra/cobratoolbox), a genome-scale metabolic model of Limosilactobacillus reuteri MM2-3: 117 reactions and 65 genes.

1. 1,3-propanediol transporter via diffusion
   Propane-1,3-diol [extracellular space] <=> Propane-1,3-diol [cytosol]

2. 4-Hydroxybenzoate transport via proton symport
   4-hydroxybenzoate [extracellular space] + H+ [extracellular space] <=> 4-hydroxybenzoate [cytosol] + H+ [cytosol]

3. Acetaldehyde Reversible Transport
   acetaldehyde [extracellular space] <=> acetaldehyde [cytosol]

4. Acetate Reversible Transport via Proton Symport
   acetate [extracellular space] + H+ [extracellular space] <=> acetate [cytosol] + H+ [cytosol]

5. L-alanyl-L-histidine transport via ABC system
   L-alanyl-L-histidine [extracellular space] + ATP [cytosol] + H2O [cytosol] => ADP [cytosol] + L-alanyl-L-histidine [cytosol] + H+ [cytosol] + phosphate [cytosol]

6. L-alanyl-L-threonine transport via ABC system
   L-alanyl-L-threonine [extracellular space] + ATP [cytosol] + H2O [cytosol] => ADP [cytosol] + L-alanyl-L-threonine [cytosol] + H+ [cytosol] + phosphate [cytosol]

7. L-Alanine Reversible Transport via Proton Symport
   L-alanine [extracellular space] + H+ [extracellular space] <=> L-alanine [cytosol] + H+ [cytosol]

8. Allatoin transport in via proton symport
   Allantoin [extracellular space] + H+ [extracellular space] <=> Allantoin [cytosol] + H+ [cytosol]
   Genes: 585517.3.peg.1544

9. L-arabinose transport via ABC system, EC 3.6.3.17
   L-arabinose [extracellular space] + ATP [cytosol] + H2O [cytosol] => ADP [cytosol] + L-arabinose [cytosol] + H+ [cytosol] + phosphate [cytosol]

10. L-arabinose transport via proton symport
   L-arabinose [extracellular space] + H+ [extracellular space] <=> L-arabinose [cytosol] + H+ [cytosol]
   Genes: 585517.3.peg.1090

11. L-arginine transport via ABC system, EC 3.6.3.21
   L-argininium(1+) [extracellular space] + ATP [cytosol] + H2O [cytosol] => ADP [cytosol] + L-argininium(1+) [cytosol] + H+ [cytosol] + phosphate [cytosol]

12. Y+Lat2 Utilized Transport
   L-argininium(1+) [extracellular space] + Ornithine [cytosol] <=> L-argininium(1+) [cytosol] + Ornithine [extracellular space]
   Genes: (585517.3.peg.1121 and 585517.3.peg.1122) or (585517.3.peg.289 and 585517.3.peg.290) or 585517.3.peg.582 or 585517.3.peg.741

13. arsenobetaine transport in via ABC system
   Arsenobetaine [extracellular space] + ATP [cytosol] + H2O [cytosol] => ADP [cytosol] + Arsenobetaine [cytosol] + H+ [cytosol] + phosphate [cytosol]
   Genes: 585517.3.peg.1572

14. L-asparagine reversible transport via proton symport
   L-asparagine [extracellular space] + H+ [extracellular space] <=> L-asparagine [cytosol] + H+ [cytosol]

15. Biotin transport via ABC system
   ATP [cytosol] + Biotin [extracellular space] + H2O [cytosol] => ADP [cytosol] + Biotin [cytosol] + H+ [cytosol] + phosphate [cytosol]
   Genes: 585517.3.peg.1373

16. calcium transport via ABC system, EC 3.6.3, 3.6.3.8
   ATP [cytosol] + calcium(2+) [extracellular space] + H2O [cytosol] => ADP [cytosol] + calcium(2+) [cytosol] + H+ [cytosol] + phosphate [cytosol]

17. Release of B12 by SIMPle Diffusion
   Adenosylcobalamin [cytosol] => Adenosylcobalamin [extracellular space]

18. Cobalamin secretion
   Cob(I)alamin [cytosol] => Cob(I)alamin [extracellular space]

19. cadmium transport out via ABC system, EC 3.6.3.3, 3.6.3.46
   ATP [cytosol] + Cadmium [cytosol] + H2O [cytosol] => ADP [cytosol] + Cadmium [extracellular space] + H+ [cytosol] + phosphate [cytosol]
   Genes: 585517.3.peg.626 and 585517.3.peg.627

20. cadmium transport out via antiport, reversible
   Cadmium [cytosol] + H+ [extracellular space] + potassium [extracellular space] <=> Cadmium [extracellular space] + H+ [cytosol] + potassium [cytosol]
   Genes: 585517.3.peg.702

21. potassium transport via uniport reversible (facilitated diffusion)
   potassium [extracellular space] <=> potassium [cytosol]
   Genes: 585517.3.peg.951

22. potassium proton antiporter irreversible
   H+ [extracellular space] + potassium [cytosol] => H+ [cytosol] + potassium [extracellular space]
   Genes: 585517.3.peg.20 and 585517.3.peg.21 and 585517.3.peg.753

23. Zinc transport out via antiport
   H+ [extracellular space] + potassium [extracellular space] + Zinc [cytosol] <=> H+ [cytosol] + potassium [cytosol] + Zinc [extracellular space]
   Genes: 585517.3.peg.702

24. zinc transport via ABC system, EC 3.6.3.5
   ATP [cytosol] + H2O [cytosol] + Zinc [extracellular space] => ADP [cytosol] + H+ [cytosol] + phosphate [cytosol] + Zinc [cytosol]
   Genes: 585517.3.peg.1604 and 585517.3.peg.1605 and 585517.3.peg.1606

25. L-cysteinylglycine transport via ABC system
   ATP [cytosol] + L-cysteinylglycine [extracellular space] + H2O [cytosol] => ADP [cytosol] + L-cysteinylglycine [cytosol] + H+ [cytosol] + phosphate [cytosol]

26. CO2 Transporter via Diffusion
   CO2 [extracellular space] <=> CO2 [cytosol]

27. cobalt transport in/out via permease (no H+)
   Co2+ [cytosol] <=> Co2+ [extracellular space]
   Genes: 585517.3.peg.282

28. cytosine transport in via proton symport
   cytosine [extracellular space] + H+ [extracellular space] => cytosine [cytosol] + H+ [cytosol]
   Genes: 585517.3.peg.1544

29. Crotono-betaine ABC transport
   ATP [cytosol] + crotonobetaine [extracellular space] + H2O [cytosol] => ADP [cytosol] + crotonobetaine [cytosol] + H+ [cytosol] + phosphate [cytosol]
   Genes: 585517.3.peg.1572

30. L-cysteine reversible transport via proton symport
   L-cysteine [extracellular space] + H+ [extracellular space] <=> L-cysteine [cytosol] + H+ [cytosol]

31. diacetyl transport out via proton antiport
   Diacetyl [cytosol] + H+ [extracellular space] => Diacetyl [extracellular space] + H+ [cytosol]

32. D-Alanine Transport via Proton Symport
   D-alanine [extracellular space] + H+ [extracellular space] <=> D-alanine [cytosol] + H+ [cytosol]
   Genes: 585517.3.peg.1672 or 585517.3.peg.1672 or 585517.3.peg.503 or 585517.3.peg.503

33. Fatty acid (dodecanoate) transport via facilitated irreversible diffusion
   laurate [extracellular space] <=> laurate [cytosol]

34. Dextrin uptake via ABC transporter
   ATP [cytosol] + Dextrin [extracellular space] + H2O [cytosol] => ADP [cytosol] + Dextrin [cytosol] + H+ [cytosol] + phosphate [cytosol]

35. Dephospho-CoA transporter, irreversible
   Dephospho-CoA [extracellular space] + 2 H+ [extracellular space] => Dephospho-CoA [cytosol] + 2 H+ [cytosol]

36. Deoxyribose transport via ABC system
   ATP [cytosol] + 2-deoxy-D-ribose [extracellular space] + H2O [cytosol] => ADP [cytosol] + 2-deoxy-D-ribose [cytosol] + H+ [cytosol] + phosphate [cytosol]
   Genes: 585517.3.peg.1162

37. d_Serine transport via proton symport
   H+ [extracellular space] + D-serine [extracellular space] <=> H+ [cytosol] + D-serine [cytosol]
   Genes: 585517.3.peg.1672 or 585517.3.peg.503

38. D-Lactate Transport via Proton Symport
   H+ [extracellular space] + (R)-lactate [extracellular space] <=> H+ [cytosol] + (R)-lactate [cytosol]

39. Ethanol Reversible Transport
   ethanol [extracellular space] <=> ethanol [cytosol]

40. iron (II) transport via ABC system
   ATP [cytosol] + Fe2+ [extracellular space] + H2O [cytosol] => ADP [cytosol] + Fe2+ [cytosol] + H+ [cytosol] + phosphate [cytosol]
   Genes: 585517.3.peg.803

41. iron (III) transport via ABC system, EC 3.6.3.30
   ATP [cytosol] + Fe3+ [extracellular space] + H2O [cytosol] => ADP [cytosol] + Fe3+ [cytosol] + H+ [cytosol] + phosphate [cytosol]

42. fumarate reversible transport via symport
   Fumarate [extracellular space] + H+ [extracellular space] <=> Fumarate [cytosol] + H+ [cytosol]

43. Galactitol transport via PEP:Pyr PTS
   galactitol [extracellular space] + Phosphoenolpyruvate [cytosol] => Galactitol 1-phosphate [cytosol] + pyruvate [cytosol]
   Genes: (585517.3.peg.1111 and 585517.3.peg.129) or (585517.3.peg.129 and 585517.3.peg.5)

44. D-galactose transport via ABC system, EC 3.6.3.17
   ATP [cytosol] + D-Galactose [extracellular space] + H2O [cytosol] => ADP [cytosol] + D-Galactose [cytosol] + H+ [cytosol] + phosphate [cytosol]

45. D-Galactose Transport via Proton Symport
   D-Galactose [extracellular space] + 2 H+ [extracellular space] <=> D-Galactose [cytosol] + 2 H+ [cytosol]
   Genes: 585517.3.peg.1090 or 585517.3.peg.1161

46. gbbtn[c] ABC transport
   ATP [cytosol] + gamma-butyrobetaine [extracellular space] + H2O [cytosol] => ADP [cytosol] + gamma-butyrobetaine [cytosol] + H+ [cytosol] + phosphate [cytosol]
   Genes: 585517.3.peg.1572

47. D-gluconate transport via proton symport, reversible
   D-gluconate [extracellular space] + H+ [extracellular space] <=> D-gluconate [cytosol] + H+ [cytosol]
   Genes: 585517.3.peg.1435 or 585517.3.peg.757

48. D-glucose transport in via proton symport
   D-glucose [extracellular space] + H+ [extracellular space] => D-glucose [cytosol] + H+ [cytosol]
   Genes: 585517.3.peg.1161

49. L-glutamine transport via ABC system, EC 3.6.3.21
   ATP [cytosol] + L-glutamine [extracellular space] + H2O [cytosol] => ADP [cytosol] + L-glutamine [cytosol] + H+ [cytosol] + phosphate [cytosol]
   Genes: 585517.3.peg.502 and 585517.3.peg.707

50. L-glutamate transport via proton symport, reversible
   L-glutamate(1-) [extracellular space] + H+ [extracellular space] <=> L-glutamate(1-) [cytosol] + H+ [cytosol]
   Genes: 585517.3.peg.227

51. Glycine betaine transport via ABC system
   ATP [cytosol] + glycine betaine [extracellular space] + H2O [cytosol] => ADP [cytosol] + glycine betaine [cytosol] + H+ [cytosol] + phosphate [cytosol]
   Genes: 585517.3.peg.1572 and 585517.3.peg.1573

52. Glycerol Transport via Channel
   Glycerol [cytosol] <=> Glycerol [extracellular space]
   Genes: 585517.3.peg.209

53. Glycine Reversible Transport via Proton Symport
   Glycine [extracellular space] + H+ [extracellular space] <=> Glycine [cytosol] + H+ [cytosol]
   Genes: 585517.3.peg.1672 or 585517.3.peg.503

54. H2O Transport via Diffusion
   H2O [extracellular space] <=> H2O [cytosol]

55. hydrogen transport
   Hydrogen [cytosol] <=> Hydrogen [extracellular space]

56. Fatty Acid Transport via Diffusion
   Hexadecanoate (n-C16:0) [extracellular space] <=> Hexadecanoate (n-C16:0) [cytosol]

57. Mercury (Hg+2) ABC transporter
   ATP [cytosol] + H2O [cytosol] + Hg2+ [cytosol] => ADP [cytosol] + H+ [cytosol] + Hg2+ [extracellular space] + phosphate [cytosol]
   Genes: 585517.3.peg.626 and 585517.3.peg.627

58. L-histidine reversible transport via proton symport
   H+ [extracellular space] + L-histidine [extracellular space] <=> H+ [cytosol] + L-histidine [cytosol]

59. Hypoxanthine Transport
   Hypoxanthine [extracellular space] <=> Hypoxanthine [cytosol]
   Genes: 585517.3.peg.998

60. L-isoleucine reversible transport via proton symport
   H+ [extracellular space] + L-isoleucine [extracellular space] <=> H+ [cytosol] + L-isoleucine [cytosol]
   Genes: 585517.3.peg.139 or 585517.3.peg.266

61. Indole-3-acetate transport in via proton symport reversible
   H+ [extracellular space] + indole-3-acetate [extracellular space] <=> H+ [cytosol] + indole-3-acetate [cytosol]

62. L-leucine reversible transport via proton symport
   H+ [extracellular space] + L-leucine [extracellular space] <=> H+ [cytosol] + L-leucine [cytosol]
   Genes: 585517.3.peg.139 or 585517.3.peg.266

63. L-lysine reversible transport via proton symport
   H+ [extracellular space] + L-lysinium(1+) [extracellular space] <=> H+ [cytosol] + L-lysinium(1+) [cytosol]
   Genes: 585517.3.peg.695

64. L-Lactate Reversible Transport via Proton Symport
   H+ [extracellular space] + (S)-lactate [extracellular space] <=> H+ [cytosol] + (S)-lactate [cytosol]

65. maltose transport via ABC system, EC 3.6.3.19
   ATP [cytosol] + H2O [cytosol] + Maltose [extracellular space] => ADP [cytosol] + H+ [cytosol] + Maltose [cytosol] + phosphate [cytosol]

66. mannotriose transport via ABC transporter
   ATP [cytosol] + H2O [cytosol] + mannotriose (beta-1,4) [extracellular space] => ADP [cytosol] + H+ [cytosol] + mannotriose (beta-1,4) [cytosol] + phosphate [cytosol]

67. melibiose transport via ABC system (import)
   ATP [cytosol] + H2O [cytosol] + Melibiose [extracellular space] => ADP [cytosol] + H+ [cytosol] + Melibiose [cytosol] + phosphate [cytosol]

68. D-methionine transport via ABC system
   ATP [cytosol] + H2O [cytosol] + D-Methionine [extracellular space] => ADP [cytosol] + H+ [cytosol] + D-Methionine [cytosol] + phosphate [cytosol]
   Genes: 585517.3.peg.1578 and 585517.3.peg.1580 and 585517.3.peg.1772 and 585517.3.peg.47

69. L-methionine S-oxide transport via ABC system
   ATP [cytosol] + H2O [cytosol] + L-Methionine Sulfoxide [extracellular space] => ADP [cytosol] + H+ [cytosol] + L-Methionine Sulfoxide [cytosol] + phosphate [cytosol]
   Genes: 585517.3.peg.1578 and 585517.3.peg.1580 and 585517.3.peg.1772 and 585517.3.peg.47

70. L-methionine-S-oxide reductase, reversible
   L-Methionine Sulfoxide + Reduced thioredoxin <=> H2O + L-methionine + Oxidized thioredoxin  (cytosol)
   Genes: 585517.3.peg.1773

71. L-methionine R-oxide transport via ABC system
   ATP [cytosol] + H2O [cytosol] + L-methionine-R-sulfoxide [extracellular space] => ADP [cytosol] + H+ [cytosol] + L-methionine-R-sulfoxide [cytosol] + phosphate [cytosol]
   Genes: 585517.3.peg.1578 and 585517.3.peg.1580 and 585517.3.peg.1772 and 585517.3.peg.47

72. L-methionine transport via ABC system
   ATP [cytosol] + H2O [cytosol] + L-methionine [extracellular space] => ADP [cytosol] + H+ [cytosol] + L-methionine [cytosol] + phosphate [cytosol]
   Genes: 585517.3.peg.1578 and 585517.3.peg.1580 and 585517.3.peg.1772 and 585517.3.peg.47

73. manganese transport in via proton symport
   H+ [extracellular space] + Mn2+ [extracellular space] => H+ [cytosol] + Mn2+ [cytosol]
   Genes: 585517.3.peg.317 or 585517.3.peg.751

74. Nicotinic acid transport by proton symport reversible
   H+ [cytosol] + Nicotinate [cytosol] <=> H+ [extracellular space] + Nicotinate [extracellular space]

75. Sodium Proton Antiporter (H:Na Is 1:1)
   H+ [extracellular space] + Sodium [cytosol] <=> H+ [cytosol] + Sodium [extracellular space]
   Genes: 585517.3.peg.123 or 585517.3.peg.123

76. Transport of Ammonium ion
   Ammonium [extracellular space] <=> Ammonium [cytosol]
   Genes: 585517.3.peg.611

77. NMN permease
   NMN [extracellular space] => NMN [cytosol]

78. nitrate transport in via proton symport
   H+ [extracellular space] + Nitrate [extracellular space] => H+ [cytosol] + Nitrate [cytosol]
   Genes: 585517.3.peg.923

79. O2 Transport (Diffusion)
   O2 [extracellular space] <=> O2 [cytosol]

80. Fatty Acid Transport via Diffusion
   octadecanoate (n-C18:0) [extracellular space] <=> octadecanoate (n-C18:0) [cytosol]

81. Lead (Pb+2) ABC transporter
   ATP [cytosol] + H2O [cytosol] + Lead [cytosol] => ADP [cytosol] + H+ [cytosol] + Lead [extracellular space] + phosphate [cytosol]
   Genes: 585517.3.peg.626 and 585517.3.peg.627

82. L-phenylalanine reversible transport via proton symport
   H+ [extracellular space] + L-phenylalanine [extracellular space] <=> H+ [cytosol] + L-phenylalanine [cytosol]

83. phosphate transport via ABC system, EC 3.6.3.27
   ATP [cytosol] + H2O [cytosol] + phosphate [extracellular space] => ADP [cytosol] + H+ [cytosol] + 2 phosphate [cytosol]
   Genes: 585517.3.peg.28 and 585517.3.peg.29 and 585517.3.peg.30 and 585517.3.peg.31

84. Pantothenate transport via ECF transporter
   ATP [cytosol] + H2O [cytosol] + (R)-Pantothenate [extracellular space] => ADP [cytosol] + H+ [cytosol] + phosphate [cytosol] + (R)-Pantothenate [cytosol]

85. L-proline transport via ABC system
   ATP [cytosol] + H2O [cytosol] + L-proline [extracellular space] => ADP [cytosol] + H+ [cytosol] + phosphate [cytosol] + L-proline [cytosol]
   Genes: 585517.3.peg.1573

86. Putrescine-ABC transport, EC 3.6.3.31
   ATP [cytosol] + H2O [cytosol] + Putrescine [extracellular space] => ADP [cytosol] + H+ [cytosol] + phosphate [cytosol] + Putrescine [cytosol]
   Genes: 585517.3.peg.101 and 585517.3.peg.102 and 585517.3.peg.103 and 585517.3.peg.104

87. Transport of Pyridoxine via Diffusion
   Pyridoxine [extracellular space] <=> Pyridoxine [cytosol]

88. Transport of Pyridoxal
   Pyridoxal [extracellular space] <=> Pyridoxal [cytosol]

89. raffinose transport via ABC system (import)
   ATP [cytosol] + H2O [cytosol] + Raffinose [extracellular space] => ADP [cytosol] + H+ [cytosol] + phosphate [cytosol] + Raffinose [cytosol]

90. riboflavin transport in via proton symport reversible
   H+ [extracellular space] + Riboflavin [extracellular space] <=> H+ [cytosol] + Riboflavin [cytosol]
   Genes: 585517.3.peg.1397

91. L-serine reversible transport via proton symport
   H+ [extracellular space] + L-serine [extracellular space] <=> H+ [cytosol] + L-serine [cytosol]
   Genes: 585517.3.peg.1672 or 585517.3.peg.503

92. sulfate transport in via proton symport
   H+ [extracellular space] + sulfate [extracellular space] <=> H+ [cytosol] + sulfate [cytosol]

93. spermidine transport via ABC system, EC 3.6.3.31
   ATP [cytosol] + H2O [cytosol] + Spermidine [extracellular space] => ADP [cytosol] + H+ [cytosol] + phosphate [cytosol] + Spermidine [cytosol]
   Genes: 585517.3.peg.101 and 585517.3.peg.102 and 585517.3.peg.103 and 585517.3.peg.104

94. stachyose transport via ABC system (import)
   ATP [cytosol] + H2O [cytosol] + Stachyose [extracellular space] => ADP [cytosol] + H+ [cytosol] + phosphate [cytosol] + Stachyose [cytosol]

95. succinate transport via proton symport
   H+ [extracellular space] + Succinate [extracellular space] <=> H+ [cytosol] + Succinate [cytosol]

96. sucrose transport in via proton symport
   H+ [extracellular space] + Sucrose [extracellular space] => H+ [cytosol] + Sucrose [cytosol]

97. thiamine transport via ABC system
   ATP [cytosol] + H2O [cytosol] + Thiamin [extracellular space] => ADP [cytosol] + H+ [cytosol] + phosphate [cytosol] + Thiamin [cytosol]
   Genes: 585517.3.peg.120 and 585517.3.peg.121

98. Thiamine Transport in via Proton Antiport
   H+ [cytosol] + Thiamin [extracellular space] <=> H+ [extracellular space] + Thiamin [cytosol]
   Genes: 585517.3.peg.1544

99. L-threonine reversible transport via proton symport
   H+ [extracellular space] + L-threonine [extracellular space] <=> H+ [cytosol] + L-threonine [cytosol]

100. L-tryptophan reversible transport via proton symport
   H+ [extracellular space] + L-tryptophan [extracellular space] <=> H+ [cytosol] + L-tryptophan [cytosol]

101. Tetradecanoate (Transport)
   tetradecanoate (n-C14:0) [extracellular space] <=> tetradecanoate (n-C14:0) [cytosol]

102. L-tyrosine reversible transport via proton symport
   H+ [extracellular space] + L-tyrosine [extracellular space] <=> H+ [cytosol] + L-tyrosine [cytosol]

103. uracil transport in via proton symport
   H+ [extracellular space] + uracil [extracellular space] => H+ [cytosol] + uracil [cytosol]
   Genes: 585517.3.peg.1108 or 585517.3.peg.1544

104. Urea Transport via Facilitate Diffusion
   Urea [extracellular space] <=> Urea [cytosol]

105. L-valine reversible transport via proton symport
   H+ [extracellular space] + L-valine [extracellular space] <=> H+ [cytosol] + L-valine [cytosol]
   Genes: 585517.3.peg.139 or 585517.3.peg.266

106. xanthine transport in via proton symport
   H+ [extracellular space] + Xanthine [extracellular space] => H+ [cytosol] + Xanthine [cytosol]
   Genes: 585517.3.peg.284

107. D-Xylose Reversible Transport
   aldehydo-D-xylose [extracellular space] <=> aldehydo-D-xylose [cytosol]
   Genes: 585517.3.peg.1090

108. Major Facilitator (Mfs) Tcdb:2.A.18.6.3
   L-glutamate(1-) [extracellular space] + Sodium [extracellular space] => L-glutamate(1-) [cytosol] + Sodium [cytosol]
   Genes: 585517.3.peg.227

109. Major Facilitator(MFS) TCDB:2.A.1.14.6
   Chloride [extracellular space] <=> Chloride [cytosol]
   Genes: 585517.3.peg.781

110. Copper transport via ABC system, EC 3.6.3.4
   ATP [cytosol] + Cu2+ [extracellular space] + H2O [cytosol] => ADP [cytosol] + Cu2+ [cytosol] + H+ [cytosol] + phosphate [cytosol]
   Genes: 585517.3.peg.626 and 585517.3.peg.627

111. Copper export via ATPase, EC 3.6.3, 3.6.3.4
   ATP [cytosol] + Cu2+ [cytosol] + H2O [cytosol] => ADP [cytosol] + Cu2+ [extracellular space] + H+ [cytosol] + phosphate [cytosol]
   Genes: 585517.3.peg.626 and 585517.3.peg.627

112. magnesium transport via ABC system, EC 3.6.3.2
   ATP [cytosol] + H2O [cytosol] + magnesium [extracellular space] => ADP [cytosol] + H+ [cytosol] + magnesium [cytosol] + phosphate [cytosol]

113. magnesium transport in/out via permease (no H+)
   magnesium [cytosol] <=> magnesium [extracellular space]
   Genes: 585517.3.peg.282

114. nitrite transport in via proton symport, reversible
   H+ [extracellular space] + Nitrite [extracellular space] <=> H+ [cytosol] + Nitrite [cytosol]
   Genes: 585517.3.peg.923

115. nitrate transport in via nitrite antiport
   Nitrite [cytosol] + Nitrate [extracellular space] => Nitrite [extracellular space] + Nitrate [cytosol]
   Genes: HMPREF0535_1572

116. D-ribose transport out via ABC system
   ATP [cytosol] + H2O [cytosol] + D-ribose [cytosol] => ADP [cytosol] + H+ [cytosol] + phosphate [cytosol] + D-ribose [extracellular space]
   Genes: 585517.3.peg.1162

117. D-ribose transport via ABC system, EC 3.6.3.17
   ATP [cytosol] + H2O [cytosol] + D-ribose [extracellular space] => ADP [cytosol] + H+ [cytosol] + phosphate [cytosol] + D-ribose [cytosol]
   Genes: 585517.3.peg.1162

Genes: 585517.3.peg.1544, 585517.3.peg.1090, 585517.3.peg.1572, 585517.3.peg.1373, 585517.3.peg.626, 585517.3.peg.627, 585517.3.peg.702, 585517.3.peg.282, 585517.3.peg.1672, 585517.3.peg.503, 585517.3.peg.1162, 585517.3.peg.803, 585517.3.peg.1111, 585517.3.peg.129, 585517.3.peg.5, 585517.3.peg.1161, 585517.3.peg.1435, 585517.3.peg.757, 585517.3.peg.502, 585517.3.peg.707, 585517.3.peg.227, 585517.3.peg.1573, 585517.3.peg.209, 585517.3.peg.998, 585517.3.peg.139, 585517.3.peg.266, 585517.3.peg.951, 585517.3.peg.20, 585517.3.peg.21, 585517.3.peg.753, 585517.3.peg.695, 585517.3.peg.1578, 585517.3.peg.1580, 585517.3.peg.1772, 585517.3.peg.47, 585517.3.peg.1773, 585517.3.peg.317, 585517.3.peg.751, 585517.3.peg.123, 585517.3.peg.611, 585517.3.peg.923, HMPREF0535_1572, 585517.3.peg.28, 585517.3.peg.29, 585517.3.peg.30, 585517.3.peg.31, 585517.3.peg.101, 585517.3.peg.102, 585517.3.peg.103, 585517.3.peg.104, 585517.3.peg.1397, 585517.3.peg.120, 585517.3.peg.121, 585517.3.peg.1108, 585517.3.peg.284, 585517.3.peg.1604, 585517.3.peg.1605, 585517.3.peg.1606, 585517.3.peg.1121, 585517.3.peg.1122, 585517.3.peg.289, 585517.3.peg.290, 585517.3.peg.582, 585517.3.peg.741, 585517.3.peg.781

Subsystem: Transport, extracellular